# Homologous recombination - Dietzia sp. oral taxon 368
KEGG pathway dit03440
Organism: Dietzia sp. oral taxon 368 (Prokaryotes > Bacteria > Actinomycetota > Dietzia)
Projected from a reference pathway through KEGG orthologs, so not all of it need apply to this organism.
Class: Genetic Information Processing > Replication and repair

[Genes]
- C3V38_11230: single-stranded DNA-binding protein [K03111]
- C3V38_16820: single-stranded DNA-binding protein [K03111]
- C3V38_05825: single-stranded DNA-binding protein [K03111]
- C3V38_06435: DNA replication/repair protein RecF [K03629]
- C3V38_11640: DNA repair protein RecO [K03584]
- C3V38_08125: recombination protein RecR [K06187]
- recA (C3V38_14670): recombinase RecA [K03553]
- C3V38_12755: DNA polymerase I [K02335; EC 2.7.7.7]
- C3V38_14360: Holliday junction branch migration protein RuvA [K03550]
- C3V38_14355: Holliday junction branch migration DNA helicase RuvB [K03551; EC 5.6.2.4]
- C3V38_14365: crossover junction endodeoxyribonuclease RuvC [K01159; EC 3.1.21.10]
- C3V38_15140: ATP-dependent DNA helicase RecG [K03655; EC 5.6.2.4]
- C3V38_07050: AAA family ATPase [K03655; EC 5.6.2.4]
- C3V38_16055: DNA helicase RecG [K03655; EC 5.6.2.4]
- C3V38_12280: DNA polymerase III subunit alpha [K02337; EC 2.7.7.7]
- C3V38_06430: DNA polymerase III subunit beta [K02338; EC 2.7.7.7]
- C3V38_08115: DNA polymerase III subunit gamma/tau [K02343; EC 2.7.7.7]
- C3V38_11550: DNA polymerase III subunit delta [K02340; EC 2.7.7.7]
- C3V38_08695: DNA polymerase III subunit delta' [K02341; EC 2.7.7.7]
- C3V38_15270: DNA polymerase III subunit epsilon [K02342; EC 2.7.7.7]
- C3V38_12030: hypothetical protein [K02342; EC 2.7.7.7]
- C3V38_15390: DNA polymerase III subunit epsilon [K02342; EC 2.7.7.7]
- C3V38_08150: DNA polymerase III subunit epsilon [K02342; EC 2.7.7.7]
- C3V38_14180: primosome assembly protein PriA [K04066; EC 5.6.2.4]
